One subsystem of Roseibacterium-elongatum (paromita98/RECONSTRUCTION-OF-GENOME-SCALE-METABOLIC-MODEL), a genome-scale metabolic model of Roseicyclus elongatus: 19 reactions and 11 genes.

1. precorrin-6Y:NADP+ oxidoreductase, EC 1.3.1.54
   NADP + Precorrin 6B <=> H+ + NADPH + Precorrin 6A  (cytosol)
   MetaNetX MNXR102396

2. Precorrin 5 <=> Precorrin 6X, EC 2.1.1.152
   2 H+ + Acetate + S-Adenosyl-homocysteine + Precorrin 6A => H2O + S-Adenosyl-L-methionine + Precorrin 5  (cytosol)
   KEGG R05219; MetaNetX MNXR103404

3. S-Adenosyl-L-methionine:uroporphyrin-III C-methyltransferase, EC 2.1.1.107
   2 S-Adenosyl-L-methionine + UroporphyrinogenIII <=> H+ + 2 S-Adenosyl-homocysteine + Precorrin 2  (cytosol)
   Genes: NZ_CP004372_1_2436718_2435381
   KEGG R03194; MetaNetX MNXR105137

4. S-Adenosyl-L-methionine:precorrin-4 C20-methyltransferase, EC 2.1.1.130
   S-Adenosyl-L-methionine + Precorrin 2 <=> H+ + S-Adenosyl-homocysteine + Precorrin 3A  (cytosol)
   KEGG R03948; MetaNetX MNXR102394

5. S-Adenosyl-L-methionine:1-precorrin-6Y C5,15-methyltransferase (C-12-decarboxylating), EC 2.1.1.132
   2 S-Adenosyl-L-methionine + Precorrin 6B <=> 2 H+ + CO2 + 2 S-Adenosyl-homocysteine + Precorrin 8  (cytosol)
   Genes: NZ_CP004372_1_2085963_2087132

6. S-Adenosyl-L-methionine:precorrin-3B C17-methyltransferase, EC 2.1.1.131
   S-Adenosyl-L-methionine + Precorrin 3B <=> 2 H+ + S-Adenosyl-homocysteine + Precorrin 4  (cytosol)
   Genes: NZ_CP004372_1_2084460_2085197
   MetaNetX MNXR102393

7. S-adenosyl-L-methionine:precorrin-4 C11 methyltransferase, EC 2.1.1.133
   S-Adenosyl-L-methionine + Precorrin 4 <=> H+ + S-Adenosyl-homocysteine + Precorrin 5  (cytosol)
   Genes: NZ_CP004372_1_2087500_2088240
   MetaNetX MNXR102392

8. precorrin-3B C17-methyltransferase, EC 2.1.1.131
   S-Adenosyl-L-methionine + Cobalt-precorrin 3 <=> S-Adenosyl-homocysteine + Cobalt-precorrin 4  (cytosol)
   Genes: NZ_CP004372_1_2084460_2085197
   KEGG R05809; MetaNetX MNXR96833

9. precorrin-6Y C5,15-methyltransferase (decarboxylating), EC 2.1.1.132
   2 S-Adenosyl-L-methionine + Cobalt-precorrin 6B <=> H+ + CO2 + 2 S-Adenosyl-homocysteine + Cobalt-precorrin 8  (cytosol)
   Genes: NZ_CP004372_1_2085963_2087132
   KEGG R05813; MetaNetX MNXR96866

10. S-adenosyl-L-methionine:uroporphyrinogen-III C-methyltransferase, EC 2.1.1.107
   S-Adenosyl-L-methionine + UroporphyrinogenIII <=> H+ + S-Adenosyl-homocysteine + Precorrin 1  (cytosol)
   Genes: NZ_CP004372_1_2436718_2435381
   KEGG R07237; MetaNetX MNXR110922

11. S-adenosyl-L-methionine:precorrin-1 C-methyltransferase, EC 2.1.1.107
   S-Adenosyl-L-methionine + Precorrin 1 <=> S-Adenosyl-homocysteine + Precorrin 2  (cytosol)
   Genes: NZ_CP004372_1_2436718_2435381
   KEGG R07238; MetaNetX MNXR110923

12. precorrin-8X methylmutase, EC 5.4.99.61, 5.4.1.2
   Cobalt-precorrin 8 => Cobyrinate  (cytosol)
   Genes: NZ_CP004372_1_2083121_2083636

13. cobalt-precorrin-4 methyltransferase, EC 2.1.1.133
   S-Adenosyl-L-methionine + Cobalt-precorrin 4 => H+ + S-Adenosyl-homocysteine + Cobalt-precorrin 5  (cytosol)
   Genes: NZ_CP004372_1_2087500_2088240

14. Precorrin 8X 11,12-methylmutase, EC 5.4.99.61, 5.4.1.2
   3 H+ + Precorrin 8 <=> Hydrogenobyrinate  (cytosol)
   Genes: NZ_CP004372_1_2083121_2083636

15. rxn06887, EC 6.3.5.9
   2 H2O + 2 ATP + 2 L-Glutamine + Hydrogenobyrinate => 2 Phosphate + 2 H+ + 2 ADP + 2 L-Glutamate + Hydrogenobyrinate diamide  (cytosol)
   Genes: NZ_CP004372_1_2062818_2061529 or NZ_CP004372_1_2088320_2089600

16. hydrogenobyrinic-acid-a,c-diamide:cobalt cobalt-ligase (ADP-forming), EC 6.6.1.2
   H2O + ATP + Co2+ + Hydrogenobyrinate diamide <=> Phosphate + 5 H+ + ADP + Cob(II)yrinate diamide  (cytosol)
   Genes: (NZ_CP004372_1_1087820_1091350 or NZ_CP004372_1_2078735_2081890) and NZ_CP004372_1_3275336_3276319 and NZ_CP004372_1_3277535_3279394

17. precorrin-3A,NADH:oxygen oxidoreductase (20-hydroxylating), EC 1.14.13.83
   2 H+ + O2 + NADH + Precorrin 3A => H2O + NAD + Precorrin 3B  (cytosol)
   MetaNetX MNXR109400

18. rxn07588, EC 2.1.1.132
   S-Adenosyl-L-methionine + Cobalt-precorrin 6B => CO2 + S-Adenosyl-homocysteine + Cobalt-precorrin 7  (cytosol)
   Genes: NZ_CP004372_1_2085963_2087132

19. precorrin-6A reductase, EC 1.3.1.54
   H+ + NADPH + Cobalt-precorrin 6 <=> NADP + Cobalt-precorrin 6B  (cytosol)

Genes: NZ_CP004372_1_2436718_2435381, NZ_CP004372_1_2085963_2087132, NZ_CP004372_1_2083121_2083636, NZ_CP004372_1_2084460_2085197, NZ_CP004372_1_2087500_2088240, NZ_CP004372_1_1087820_1091350, NZ_CP004372_1_2078735_2081890, NZ_CP004372_1_3275336_3276319, NZ_CP004372_1_3277535_3279394, NZ_CP004372_1_2062818_2061529, NZ_CP004372_1_2088320_2089600

Subsystem: cob(II)yrinate a,c-diamide biosynthesis II (late cobalt incorporation)